One subsystem of SRR9220400.asm1 (Gibbons-Lab/2021_microbiome_course_data), a genome-scale metabolic model of an organism or community that the file does not name: 11 reactions and 10 genes.
The model file names no subsystems; reactions are grouped by the subsystem or pathway that their identifiers have in BiGG, VMH, KEGG or MetaCyc, so a group may be only a fragment of its pathway.

1. DGTP:pyruvate 2-O-phosphotransferase, cytosol, EC 2.7.1.40
   DGDP + H+ + Phosphoenolpyruvate -> DGTP + Pyruvate  (cytosol)
   Genes: k141_130_245 or k141_130_65

2. Allantoin transport in via proton symport
   Allantoin [extracellular space] + H+ [extracellular space] -> Allantoin [cytosol] + H+ [cytosol]
   Genes: k141_166_2

3. ANTDR
   ATP + Reduced FMN -> DATP + FMN C17H19N4O9P + H2O  (cytosol)
   Genes: k141_27_35

4. Deoxyguanosine kinase, EC 2.7.1.113, 2.7.1.145, 2.7.1.74
   ATP + Deoxyguanosine -> ADP + DGMP + H+  (cytosol)
   Genes: k141_75_9

5. GDPDPKE
   ATP + GTP + 6 H+ -> AMP + PppGpp  (cytosol)
   Genes: k141_75_7

6. GDTPR
   H2O + PppGpp -> 8 H+ + Phosphate + Guanosine 3',5'-bis(diphosphate)  (cytosol)
   Genes: k141_115_6

7. PPGPPDPE
   H2O + PppGpp -> GTP + 7 H+ + Diphosphate  (cytosol)
   Genes: k141_75_7

8. Ribosylpyrimidine nucleosidase, EC 3.2.2.1, 3.2.2.8
   Guanosine + H2O -> Guanine + D-Ribose  (cytosol)
   Genes: k141_103_95 or k141_51_139

9. Nucleoside diphosphate kinase  ATPIDP, EC 2.7.4.6
   ATP + IDP <-> ADP + ITP  (cytosol)
   Genes: k141_0_70

10. RNTR2_2
   Reduced FMN + GTP -> DGTP + FMN C17H19N4O9P + H2O  (cytosol)
   Genes: k141_27_35

11. DATP:pyruvate O2-phosphotransferase Purine metabolism EC:2.7.1.40
   DADP + H+ + Phosphoenolpyruvate -> DATP + Pyruvate  (cytosol)
   Genes: k141_130_65

Subsystem: Purine metabolism